De Novo Triacylglycerol Biosynthesis TG(20:4(5Z,8Z,11Z,14Z)/20:1(11Z)/20:4(5Z,8Z,11Z,14Z)) (SMP0024822, PW025697)

Organism: Homo sapiens
Category: Metabolic

Summary:
A triglyceride (TG, triacylglycerol, TAG, or triacylglyceride) is an ester derived from glycerol and three fatty acids. Triglycerides are the main constituents of body fat in humans and other animals, as well as vegetable fat. They are also present in the blood to enable the bidirectional transference of adipose fat and blood glucose from the liver, and are a major component of human skin oils. (Wikipedia) De novo biosynthesis of triglycerides is also known as the phosphatidic acid pathway, and it is mainly associated with the liver and adipose tissue. All membrane-localized enzymes are coloured dark green in the image. First, dihydroxyacetone phosphate (or glycerone phosphate) from glycolysis is used by the cytosolic enzyme glycerol-3-phosphate dehydrogenase [NAD(+)] to synthesize sn-glycerol 3-phosphate. Second, the mitochondrial outer membrane enzyme glycerol-3-phosphate acyltransferase esterifies an acyl-group to the sn-1 position of sn-glycerol 3-phosphate to form 1-acyl-sn-glycerol 3-phosphate (lysophosphatidic acid or LPA). The next three steps are localized to the endoplasmic reticulum membrane. The enzyme 1-acyl-sn-glycerol-3-phosphate acyltransferase converts LPA into phosphatidic acid (1,2-diacyl-sn-glycerol 3-phosphate) by esterifying an acyl-group to the sn-2 position of the glycerol backbone. Next, magnesium-dependent phosphatidate phosphatase catalyzes the conversion of phosphatidic acid into diacylglycerol. Last, the enzyme diacylglycerol O-acyltransferase synthesizes triacylglycerol from diacylglycerol and a fatty acyl-CoA.

Reactions and transport:
1. NADH + Dihydroxyacetone phosphate + Hydrogen Ion => NAD + Glycerol 3-phosphate; catalysed by Glycerol-3-phosphate dehydrogenase [NAD(+)], cytoplasmic (GPD1)
2. Arachidonyl-CoA + Glycerol 3-phosphate => Coenzyme A + LPA(20:4(5Z,8Z,11Z,14Z)/0:0); catalysed by Glycerol-3-phosphate acyltransferase 1, mitochondrial (GPAM)
3. Gondoyl-CoA + LPA(20:4(5Z,8Z,11Z,14Z)/0:0) => Coenzyme A + PA(20:4(5Z,8Z,11Z,14Z)/20:1(11Z)); catalysed by 1-acyl-sn-glycerol-3-phosphate acyltransferase alpha (AGPAT1)
4. Water + PA(20:4(5Z,8Z,11Z,14Z)/20:1(11Z)) => DG(20:4(5Z,8Z,11Z,14Z)/20:1(11Z)/0:0) + Phosphate; catalysed by Phosphatidate phosphatase LPIN1 (LPIN1)
5. DG(20:4(5Z,8Z,11Z,14Z)/20:1(11Z)/0:0) + Arachidonyl-CoA => Coenzyme A + TG(20:4(5Z,8Z,11Z,14Z)/20:1(11Z)/20:4(5Z,8Z,11Z,14Z)); catalysed by Diacylglycerol O-acyltransferase 1 (DGAT1)

Linked pathways:
Glycolysis via Dihydroxyacetone phosphate

Proteins:
Glycerol-3-phosphate acyltransferase 1, mitochondrial (GPAM, Q9HCL2); Glycerol-3-phosphate dehydrogenase [NAD(+)], cytoplasmic (GPD1, P21695); 1-acyl-sn-glycerol-3-phosphate acyltransferase alpha (AGPAT1, Q99943); Diacylglycerol O-acyltransferase 1 (DGAT1, O75907); Phosphatidate phosphatase LPIN1 (LPIN1, Q14693)

Metabolites:
Arachidonyl-CoA; Coenzyme A; DG(20:4(5Z,8Z,11Z,14Z)/20:1(11Z)/0:0); Dihydroxyacetone phosphate; Glycerol 3-phosphate; Gondoyl-CoA; Hydrogen Ion; LPA(20:4(5Z,8Z,11Z,14Z)/0:0); NAD; NADH; PA(20:4(5Z,8Z,11Z,14Z)/20:1(11Z)); Phosphate; TG(20:4(5Z,8Z,11Z,14Z)/20:1(11Z)/20:4(5Z,8Z,11Z,14Z)); Water

References:
PMID 18238778, PMID 21873652, PMID 16214399, PMID 8944226, PMID 24549054, PMID 7772607, PMID 14702039, PMID 17974005